# Metabolic pathways - Kingella kingae (part 2 of 5)
KEGG pathway kki01100
Organism: Kingella kingae (Prokaryotes > Bacteria > Betaproteobacteria > Kingella)
Derived from the reference map by orthology, which does not show that the pathway is active here.
Only part of this genome's gene assignments is listed here.

[Shikimate pathway, phosphoenolpyruvate + erythrose-4P => chorismate (module M00022, complete in this genome)]
Step 7: 5-O-(1-Carboxyvinyl)-3-phosphoshikimate <=> Chorismate. 5-O-(1-Carboxyvinyl)-3-phosphoshikimate <=> Chorismate + Orthophosphate (R01714, EC 4.2.3.5). Catalysed by chorismate synthase: aroC (KKKWG1_1253).

[UDP-MurNAc biosynthesis, Fru-6P => UDP-MurNAc (module M00995, complete in this genome)]
Step 1: D-Fructose 6-phosphate <=> D-Glucosamine 6-phosphate. L-Glutamine + D-Fructose 6-phosphate <=> L-Glutamate + D-Glucosamine 6-phosphate (R00768, EC 2.6.1.16). Catalysed by glutamine---fructose-6-phosphate transaminase (isomerizing): glmS (KKKWG1_0439).
Step 2: D-Glucosamine 6-phosphate <=> alpha-D-Glucosamine 1-phosphate. alpha-D-Glucosamine 1-phosphate <=> D-Glucosamine 6-phosphate (R02060, EC 5.4.2.10). Catalysed by phosphoglucosamine mutase: glmM (KKKWG1_1265).
Step 3: alpha-D-Glucosamine 1-phosphate <=> N-Acetyl-alpha-D-glucosamine 1-phosphate. Acetyl-CoA + alpha-D-Glucosamine 1-phosphate <=> CoA + N-Acetyl-alpha-D-glucosamine 1-phosphate (R05332, EC 2.3.1.157). Catalysed by bifunctional UDP-N-acetylglucosamine pyrophosphorylase / glucosamine-1-phosphate N-acetyltransferase: glmU (KKKWG1_0348).
Step 4: N-Acetyl-alpha-D-glucosamine 1-phosphate <=> UDP-N-acetyl-alpha-D-glucosamine. UTP + N-Acetyl-alpha-D-glucosamine 1-phosphate <=> Diphosphate + UDP-N-acetyl-alpha-D-glucosamine (R00416, EC 2.7.7.23). Catalysed by bifunctional UDP-N-acetylglucosamine pyrophosphorylase / glucosamine-1-phosphate N-acetyltransferase: glmU.
Step 5: UDP-N-acetyl-alpha-D-glucosamine <=> UDP-N-acetyl-3-(1-carboxyvinyl)-D-glucosamine. Phosphoenolpyruvate + UDP-N-acetyl-alpha-D-glucosamine <=> UDP-N-acetyl-3-(1-carboxyvinyl)-D-glucosamine + Orthophosphate (R00660, EC 2.5.1.7). Catalysed by UDP-N-acetylglucosamine 1-carboxyvinyltransferase: murA (KKKWG1_0151).
Step 6: UDP-N-acetyl-3-(1-carboxyvinyl)-D-glucosamine <=> UDP-N-acetylmuramate. UDP-N-acetylmuramate + NAD+ <=> UDP-N-acetyl-3-(1-carboxyvinyl)-D-glucosamine + NADH + H+ (R03191, EC 1.3.1.98). Catalysed by UDP-N-acetylmuramate dehydrogenase: murB (KKKWG1_0454). Alternatively: UDP-N-acetylmuramate + NADP+ <=> UDP-N-acetyl-3-(1-carboxyvinyl)-D-glucosamine + NADPH + H+ (R03192, EC 1.3.1.98). Catalysed by UDP-N-acetylmuramate dehydrogenase: murB.

[Tryptophan biosynthesis, chorismate => tryptophan (module M00023, complete in this genome)]
Step 1: Chorismate <=> Anthranilate. Chorismate + Ammonia <=> Anthranilate + Pyruvate + H2O (R00985, EC 4.1.3.27). Catalysed by anthranilate synthase component I: trpE (KKKWG1_1930); anthranilate synthase component II: pabA (KKKWG1_1130). Alternatively: Chorismate + L-Glutamine <=> Anthranilate + Pyruvate + L-Glutamate (R00986, EC 4.1.3.27). Catalysed by anthranilate synthase component I: trpE; anthranilate synthase component II: pabA.
Step 2: Anthranilate <=> N-(5-Phospho-D-ribosyl)anthranilate. N-(5-Phospho-D-ribosyl)anthranilate + Diphosphate <=> Anthranilate + 5-Phospho-alpha-D-ribose 1-diphosphate (R01073, EC 2.4.2.18). Catalysed by anthranilate phosphoribosyltransferase: trpD (KKKWG1_1088).
Step 3: N-(5-Phospho-D-ribosyl)anthranilate <=> 1-(2-Carboxyphenylamino)-1-deoxy-D-ribulose 5-phosphate (R03509, EC 5.3.1.24). Catalysed by phosphoribosylanthranilate isomerase: trpF (KKKWG1_1346).
Step 4: 1-(2-Carboxyphenylamino)-1-deoxy-D-ribulose 5-phosphate <=> Indoleglycerol phosphate. 1-(2-Carboxyphenylamino)-1-deoxy-D-ribulose 5-phosphate <=> Indoleglycerol phosphate + CO2 + H2O (R03508, EC 4.1.1.48). Catalysed by indole-3-glycerol phosphate synthase: trpC (KKKWG1_1719).
Step 5: Indoleglycerol phosphate <=> L-Tryptophan. L-Serine + Indoleglycerol phosphate <=> L-Tryptophan + D-Glyceraldehyde 3-phosphate + H2O (R02722, EC 4.2.1.20). Catalysed by tryptophan synthase alpha chain: trpA (KKKWG1_2147); tryptophan synthase beta chain: trpB (KKKWG1_1017).

[De novo pyrimidine biosynthesis, glutamine (+ PRPP) => UMP (module M00051, complete in this genome)]
Step 1: L-Glutamine <=> Carbamoyl phosphate. 2 ATP + L-Glutamine + HCO3- + H2O <=> 2 ADP + Orthophosphate + L-Glutamate + Carbamoyl phosphate (R00575, EC 6.3.5.5). Catalysed by carbamoyl-phosphate synthase large subunit: carB (KKKWG1_0692); carbamoyl-phosphate synthase small subunit: carA (KKKWG1_0690).
Step 2: Carbamoyl phosphate <=> N-Carbamoyl-L-aspartate. Carbamoyl phosphate + L-Aspartate <=> Orthophosphate + N-Carbamoyl-L-aspartate (R01397, EC 2.1.3.2). Catalysed by aspartate carbamoyltransferase catalytic subunit: pyrB (KKKWG1_1109); aspartate carbamoyltransferase regulatory subunit: pyrI (KKKWG1_1110).
Step 3: N-Carbamoyl-L-aspartate <=> (S)-Dihydroorotate. (S)-Dihydroorotate + H2O <=> N-Carbamoyl-L-aspartate (R01993, EC 3.5.2.3). Catalysed by dihydroorotase: pyrC (KKKWG1_1089).
Step 4: (S)-Dihydroorotate <=> Orotate. (S)-Dihydroorotate + Quinone <=> Orotate + Hydroquinone (R01868, EC 1.3.5.2). Catalysed by dihydroorotate dehydrogenase: pyrD (KKKWG1_1095).
Step 5: Orotate + 5-Phospho-alpha-D-ribose 1-diphosphate <=> Orotidine 5'-phosphate. Orotidine 5'-phosphate + Diphosphate <=> Orotate + 5-Phospho-alpha-D-ribose 1-diphosphate (R01870, EC 2.4.2.10). Catalysed by orotate phosphoribosyltransferase: pyrE (KKKWG1_1229).
Step 6: Orotidine 5'-phosphate <=> UMP. Orotidine 5'-phosphate <=> UMP + CO2 (R00965, EC 4.1.1.23). Catalysed by orotidine-5'-phosphate decarboxylase: pyrF (KKKWG1_1694).

[Glycolysis, core module involving three-carbon compounds (module M00002, complete in this genome)]
Step 1: Glycerone phosphate <=> D-Glyceraldehyde 3-phosphate. D-Glyceraldehyde 3-phosphate <=> Glycerone phosphate (R01015, EC 5.3.1.1). Catalysed by triosephosphate isomerase (TIM): tpiA (KKKWG1_2092).
Step 2: D-Glyceraldehyde 3-phosphate <=> 3-Phospho-D-glyceroyl phosphate. D-Glyceraldehyde 3-phosphate + Orthophosphate + NAD+ <=> 3-Phospho-D-glyceroyl phosphate + NADH + H+ (R01061, EC 1.2.1.12). Catalysed by glyceraldehyde 3-phosphate dehydrogenase (phosphorylating): gap (KKKWG1_0275).
Step 3: 3-Phospho-D-glyceroyl phosphate <=> 3-Phospho-D-glycerate. ATP + 3-Phospho-D-glycerate <=> ADP + 3-Phospho-D-glyceroyl phosphate (R01512, EC 2.7.2.3). Catalysed by phosphoglycerate kinase: pgk (KKKWG1_0568).
Step 4: 3-Phospho-D-glycerate <=> 2-Phospho-D-glycerate. 2-Phospho-D-glycerate <=> 3-Phospho-D-glycerate (R01518, EC 5.4.2.11). Catalysed by 2,3-bisphosphoglycerate-dependent phosphoglycerate mutase: gpmA (KKKWG1_0349).
Step 5: 2-Phospho-D-glycerate <=> Phosphoenolpyruvate. 2-Phospho-D-glycerate <=> Phosphoenolpyruvate + H2O (R00658, EC 4.2.1.11). Catalysed by enolase 1/2/3: eno (KKKWG1_2055).
Step 6: Phosphoenolpyruvate <=> Pyruvate. ATP + Pyruvate <=> ADP + Phosphoenolpyruvate (R00200, EC 2.7.1.40). Catalysed by pyruvate kinase: pykA (KKKWG1_0896).

[Threonine biosynthesis, aspartate => homoserine => threonine (module M00018, complete in this genome)]
Step 1: L-Aspartate <=> 4-Phospho-L-aspartate. Reaction R00480 (lysC), as in step 1 of module M00016.
Step 2: 4-Phospho-L-aspartate <=> L-Aspartate 4-semialdehyde. Reaction R02291 (asd), as in step 2 of module M00016.
Step 3: L-Aspartate 4-semialdehyde <=> L-Homoserine. L-Homoserine + NAD+ <=> L-Aspartate 4-semialdehyde + NADH + H+ (R01773, EC 1.1.1.3). Catalysed by homoserine dehydrogenase: hom (KKKWG1_1372). Alternatively: L-Homoserine + NADP+ <=> L-Aspartate 4-semialdehyde + NADPH + H+ (R01775, EC 1.1.1.3). Catalysed by homoserine dehydrogenase: hom.
Step 4: L-Homoserine <=> O-Phospho-L-homoserine. ATP + L-Homoserine <=> ADP + O-Phospho-L-homoserine (R01771, EC 2.7.1.39). Catalysed by homoserine kinase type II: thrB (KKKWG1_1221).
Step 5: O-Phospho-L-homoserine <=> L-Threonine. O-Phospho-L-homoserine + H2O <=> L-Threonine + Orthophosphate (R01466, EC 4.2.3.1). Catalysed by threonine synthase: thrC (KKKWG1_0493).

[Pyrimidine deoxyribonucleotide biosynthesis, UDP => dTTP (module M00938, complete in this genome)]
Step 1: UDP <=> dUDP. Reaction R02018 (nrdA, nrdB), as in step 7 of module M00053.
Step 2: dUDP <=> dUTP. Reaction R02331 (ndk), as in step 8 of module M00053.
Step 3: dUTP <=> dUMP. dUTP + H2O <=> dUMP + Diphosphate (R02100, EC 3.6.1.23). Catalysed by dUTP diphosphatase: dut (KKKWG1_1353).
Step 4: dUMP <=> dTMP. dUMP + 5,10-Methylenetetrahydrofolate <=> Dihydrofolate + dTMP (R02101, EC 2.1.1.45). Catalysed by thymidylate synthase: thyA (KKKWG1_1517).
Step 5: dTMP <=> dTDP. ATP + dTMP <=> ADP + dTDP (R02094, EC 2.7.4.9). Catalysed by dTMP kinase: tmk (KKKWG1_2219).
Step 6: dTDP <=> dTTP. ATP + dTDP <=> ADP + dTTP (R02093, EC 2.7.4.6). Catalysed by nucleoside-diphosphate kinase: ndk.

[Ornithine biosynthesis, glutamate => ornithine (module M00028, complete in this genome)]
Step 1: L-Glutamate <=> N-Acetyl-L-glutamate. Acetyl-CoA + L-Glutamate <=> CoA + N-Acetyl-L-glutamate (R00259, EC 2.3.1.1). Catalysed by glutamate N-acetyltransferase / amino-acid N-acetyltransferase: argJ (KKKWG1_0010); amino-acid N-acetyltransferase: argA (KKKWG1_2008).
Step 2: N-Acetyl-L-glutamate <=> N-Acetyl-L-glutamate 5-phosphate. ATP + N-Acetyl-L-glutamate <=> ADP + N-Acetyl-L-glutamate 5-phosphate (R02649, EC 2.7.2.8). Catalysed by acetylglutamate kinase: argB (KKKWG1_0658).
Step 3: N-Acetyl-L-glutamate 5-phosphate <=> N-Acetyl-L-glutamate 5-semialdehyde. N-Acetyl-L-glutamate 5-semialdehyde + Orthophosphate + NADP+ <=> N-Acetyl-L-glutamate 5-phosphate + NADPH + H+ (R03443, EC 1.2.1.38). Catalysed by N-acetyl-gamma-glutamyl-phosphate reductase: argC (KKKWG1_1508).
Step 4: N-Acetyl-L-glutamate 5-semialdehyde <=> N-Acetylornithine. N-Acetylornithine + 2-Oxoglutarate <=> N-Acetyl-L-glutamate 5-semialdehyde + L-Glutamate (R02283, EC 2.6.1.11). Catalysed by acetylornithine/N-succinyldiaminopimelate aminotransferase: astC.
Step 5: N-Acetylornithine <=> L-Ornithine. N-Acetylornithine + L-Glutamate <=> L-Ornithine + N-Acetyl-L-glutamate (R02282, EC 2.3.1.35). Catalysed by glutamate N-acetyltransferase / amino-acid N-acetyltransferase: argJ.

[Guanine ribonucleotide biosynthesis, IMP => GDP,GTP (module M00050, complete in this genome)]
Step 1: IMP <=> Xanthosine 5'-phosphate. IMP + NAD+ + H2O <=> Xanthosine 5'-phosphate + NADH + H+ (R01130, EC 1.1.1.205). Catalysed by IMP dehydrogenase: guaB (KKKWG1_0308).
Step 2: Xanthosine 5'-phosphate <=> GMP. ATP + Xanthosine 5'-phosphate + Ammonia <=> AMP + Diphosphate + GMP (R01230, EC 6.3.5.2). Catalysed by GMP synthase (glutamine-hydrolysing): guaA (KKKWG1_2135). Alternatively: ATP + Xanthosine 5'-phosphate + L-Glutamine + H2O <=> AMP + Diphosphate + GMP + L-Glutamate (R01231, EC 6.3.5.2). Catalysed by GMP synthase (glutamine-hydrolysing): guaA.
Step 3: GMP <=> GDP. ATP + GMP <=> ADP + GDP (R00332, EC 2.7.4.8). Catalysed by guanylate kinase: gmk (KKKWG1_1179).
Step 4: GDP <=> GTP. ATP + GDP <=> ADP + GTP (R00330, EC 2.7.4.6). Catalysed by nucleoside-diphosphate kinase: ndk.

[Pyrimidine ribonucleotide biosynthesis, UMP => UDP/UTP,CDP/CTP (module M00052, complete in this genome)]
Step 1: UMP <=> UDP. ATP + UMP <=> ADP + UDP (R00158, EC 2.7.4.22). Catalysed by uridylate kinase: pyrH (KKKWG1_0437).
Step 2: UDP <=> UTP. ATP + UDP <=> ADP + UTP (R00156, EC 2.7.4.6). Catalysed by nucleoside-diphosphate kinase: ndk.
Step 3: UTP <=> CTP. ATP + UTP + Ammonia <=> ADP + Orthophosphate + CTP (R00571, EC 6.3.4.2). Catalysed by CTP synthase: pyrG (KKKWG1_1685). Alternatively: ATP + UTP + L-Glutamine + H2O <=> ADP + Orthophosphate + CTP + L-Glutamate (R00573, EC 6.3.4.2). Catalysed by CTP synthase: pyrG.
Step 4: CTP <=> CDP. ATP + CDP <=> ADP + CTP (R00570, EC 2.7.4.6). Catalysed by nucleoside-diphosphate kinase: ndk.

[ADP-LDmanHep biosynthesis, sedoheptulose-7P => ADP-LDmanHep (module M00064, complete in this genome)]
Step 1: Sedoheptulose 7-phosphate <=> D-glycero-beta-D-manno-Heptose 7-phosphate (R05645, EC 5.3.1.28). Catalysed by D-sedoheptulose 7-phosphate isomerase: yraO (KKKWG1_1531).
Step 2: D-glycero-beta-D-manno-Heptose 7-phosphate <=> D-glycero-beta-D-manno-Heptose 1,7-bisphosphate. ATP + D-glycero-beta-D-manno-Heptose 7-phosphate <=> ADP + D-glycero-beta-D-manno-Heptose 1,7-bisphosphate (R05646, EC 2.7.1.167). Catalysed by D-glycero-beta-D-manno-heptose-7-phosphate kinase: hldE (KKKWG1_0140).
Step 3: D-glycero-beta-D-manno-Heptose 1,7-bisphosphate <=> D-glycero-beta-D-manno-Heptose 1-phosphate. D-glycero-beta-D-manno-Heptose 1,7-bisphosphate + H2O <=> D-glycero-beta-D-manno-Heptose 1-phosphate + Orthophosphate (R05647, EC 3.1.3.82). Catalysed by D-glycero-D-manno-heptose 1,7-bisphosphate phosphatase: gmhB (KKKWG1_1491).
Step 4: D-glycero-beta-D-manno-Heptose 1-phosphate <=> ADP-D-glycero-beta-D-manno-heptose. ATP + D-glycero-beta-D-manno-Heptose 1-phosphate <=> Diphosphate + ADP-D-glycero-beta-D-manno-heptose (R05644, EC 2.7.7.70). Catalysed by D-glycero-beta-D-manno-heptose 1-phosphate adenylyltransferase: KKKWG1_2112.
Step 5: ADP-D-glycero-beta-D-manno-heptose <=> ADP-L-glycero-beta-D-manno-heptose (R05176, EC 5.1.3.20). Catalysed by ADP-L-glycero-D-manno-heptose 6-epimerase: waaD (KKKWG1_0138).

[Coenzyme A biosynthesis, pantothenate => CoA (module M00120, complete in this genome)]
Step 1: Pantothenate <=> D-4'-Phosphopantothenate. ATP + Pantothenate <=> ADP + D-4'-Phosphopantothenate (R03018, EC 2.7.1.33). Catalysed by biotin---[acetyl-CoA-carboxylase] ligase / type III pantothenate kinase: birA_coaX (KKKWG1_0538).
Step 2: D-4'-Phosphopantothenate <=> (R)-4'-Phosphopantothenoyl-L-cysteine. CTP + D-4'-Phosphopantothenate + L-Cysteine <=> CMP + Diphosphate + (R)-4'-Phosphopantothenoyl-L-cysteine (R04231, EC 6.3.2.5). Catalysed by phosphopantothenoylcysteine decarboxylase / phosphopantothenate---cysteine ligase: coaBC (KKKWG1_1790).
Step 3: (R)-4'-Phosphopantothenoyl-L-cysteine <=> Pantetheine 4'-phosphate. (R)-4'-Phosphopantothenoyl-L-cysteine <=> Pantetheine 4'-phosphate + CO2 (R03269, EC 4.1.1.36). Catalysed by phosphopantothenoylcysteine decarboxylase / phosphopantothenate---cysteine ligase: coaBC.
Step 4: Pantetheine 4'-phosphate <=> Dephospho-CoA. ATP + Pantetheine 4'-phosphate <=> Diphosphate + Dephospho-CoA (R03035, EC 2.7.7.3). Catalysed by pantetheine-phosphate adenylyltransferase: coaD (KKKWG1_0403).
Step 5: Dephospho-CoA <=> CoA. ATP + Dephospho-CoA <=> ADP + CoA (R00130, EC 2.7.1.24). Catalysed by dephospho-CoA kinase: coaE (KKKWG1_1906).

[Adenine ribonucleotide biosynthesis, IMP => ADP,ATP (module M00049, complete in this genome)]
Step 1: IMP <=> N6-(1,2-Dicarboxyethyl)-AMP. GTP + IMP + L-Aspartate <=> GDP + Orthophosphate + N6-(1,2-Dicarboxyethyl)-AMP (R01135, EC 6.3.4.4). Catalysed by adenylosuccinate synthase: purA (KKKWG1_0733).
Step 2: N6-(1,2-Dicarboxyethyl)-AMP <=> AMP. N6-(1,2-Dicarboxyethyl)-AMP <=> Fumarate + AMP (R01083, EC 4.3.2.2). Catalysed by adenylosuccinate lyase: purB (KKKWG1_0997).
Step 3: AMP <=> ADP. ATP + AMP <=> 2 ADP (R00127, EC 2.7.4.3). Catalysed by adenylate kinase: adk (KKKWG1_1822).
Step 4: ADP <=> ATP. ATP + NDP <=> ADP + Nucleoside triphosphate (R00331, EC 2.7.4.6). Catalysed by nucleoside-diphosphate kinase: ndk.

[Polyamine biosynthesis, arginine => agmatine => putrescine => spermidine (module M00133, complete in this genome)]
Step 1: L-Arginine <=> Agmatine. L-Arginine <=> Agmatine + CO2 (R00566, EC 4.1.1.19). Catalysed by arginine decarboxylase: speA (KKKWG1_0632).
Step 2: Agmatine <=> Putrescine. Agmatine + H2O <=> Putrescine + Urea (R01157, EC 3.5.3.11). Catalysed by agmatinase: speB (KKKWG1_0633).
Step 3: New starting compound: S-Adenosyl-L-methionine <=> S-Adenosylmethioninamine. S-Adenosyl-L-methionine + H+ <=> S-Adenosylmethioninamine + CO2 (R00178, EC 4.1.1.50). Catalysed by S-adenosylmethionine decarboxylase: speH (KKKWG1_1872).
Step 4: S-Adenosylmethioninamine + Putrescine <=> Spermidine. S-Adenosylmethioninamine + Putrescine <=> 5'-Methylthioadenosine + Spermidine (R01920, EC 2.5.1.16). Catalysed by spermidine synthase: speE (KKKWG1_1048), speE (KKKWG1_1518).

[CMP-KDO biosynthesis, ribulose-5P => CMP-KDO (module M00063, complete in this genome)]
Step 1: D-Ribulose 5-phosphate <=> D-Arabinose 5-phosphate. D-Arabinose 5-phosphate <=> D-Ribulose 5-phosphate (R01530, EC 5.3.1.13). Catalysed by arabinose-5-phosphate isomerase: kdsD (KKKWG1_1465), kdsD (KKKWG1_1667).
Step 2: D-Arabinose 5-phosphate <=> 3-Deoxy-D-manno-octulosonate 8-phosphate. 3-Deoxy-D-manno-octulosonate 8-phosphate + Orthophosphate <=> Phosphoenolpyruvate + D-Arabinose 5-phosphate + H2O (R03254, EC 2.5.1.55). Catalysed by 2-dehydro-3-deoxyphosphooctonate aldolase (KDO 8-P synthase): kdsA (KKKWG1_1466).
Step 3: 3-Deoxy-D-manno-octulosonate 8-phosphate <=> 3-Deoxy-D-manno-octulosonate. 3-Deoxy-D-manno-octulosonate 8-phosphate + H2O <=> 3-Deoxy-D-manno-octulosonate + Orthophosphate (R03350, EC 3.1.3.45). Catalysed by 3-deoxy-D-manno-octulosonate 8-phosphate phosphatase (KDO 8-P phosphatase): kdsC (KKKWG1_0730).
Step 4: 3-Deoxy-D-manno-octulosonate <=> CMP-3-deoxy-D-manno-octulosonate. CTP + 3-Deoxy-D-manno-octulosonate <=> Diphosphate + CMP-3-deoxy-D-manno-octulosonate (R03351, EC 2.7.7.38). Catalysed by 3-deoxy-manno-octulosonate cytidylyltransferase (CMP-KDO synthetase): kdsB (KKKWG1_0732).

[C1-unit interconversion, prokaryotes (module M00140, complete in this genome)]
Step 1: Tetrahydrofolate <=> 5,10-Methylenetetrahydrofolate. 5,10-Methylenetetrahydrofolate + Glycine + H2O <=> Tetrahydrofolate + L-Serine (R00945, EC 2.1.2.1). Catalysed by glycine hydroxymethyltransferase: glyA (KKKWG1_2074).
Step 2: 5,10-Methylenetetrahydrofolate <=> 5,10-Methenyltetrahydrofolate. 5,10-Methylenetetrahydrofolate + NADP+ <=> 5,10-Methenyltetrahydrofolate + NADPH (R01220, EC 1.5.1.5). Catalysed by methylenetetrahydrofolate dehydrogenase (NADP+) / methenyltetrahydrofolate cyclohydrolase: folD (KKKWG1_2024).
Step 3: 5,10-Methenyltetrahydrofolate <=> 10-Formyltetrahydrofolate. 5,10-Methenyltetrahydrofolate + H2O <=> 10-Formyltetrahydrofolate + H+ (R01655, EC 3.5.4.9). Catalysed by methylenetetrahydrofolate dehydrogenase (NADP+) / methenyltetrahydrofolate cyclohydrolase: folD.
Step 4: 10-Formyltetrahydrofolate <=> Tetrahydrofolate. Tetrahydrofolate + Formate + ATP <=> ADP + Orthophosphate + 10-Formyltetrahydrofolate (R00943, EC 6.3.4.3). Catalysed by formate--tetrahydrofolate ligase: fhs (KKKWG1_1682).

[Entner-Doudoroff pathway, glucose-6P => glyceraldehyde-3P + pyruvate (module M00008, complete in this genome)]
Step 1: beta-D-Glucose 6-phosphate <=> D-Glucono-1,5-lactone 6-phosphate. Reaction R02736 (zwf), as in step 1 of module M00004.
Step 2: D-Glucono-1,5-lactone 6-phosphate <=> 6-Phospho-D-gluconate. Reaction R02035 (pgl), as in step 2 of module M00004.
Step 3: 6-Phospho-D-gluconate <=> 2-Dehydro-3-deoxy-6-phospho-D-gluconate. 6-Phospho-D-gluconate <=> 2-Dehydro-3-deoxy-6-phospho-D-gluconate + H2O (R02036, EC 4.2.1.12). Catalysed by phosphogluconate dehydratase: edd (KKKWG1_2084).
Step 4: 2-Dehydro-3-deoxy-6-phospho-D-gluconate <=> D-Glyceraldehyde 3-phosphate + Pyruvate (R05605, EC 4.1.2.14). Catalysed by 2-dehydro-3-deoxyphosphogluconate aldolase / (4S)-4-hydroxy-2-oxoglutarate aldolase: eda (KKKWG1_2044).

[Leucine biosynthesis, 2-oxoisovalerate => 2-oxoisocaproate (module M00432, complete in this genome)]
Step 1: 3-Methyl-2-oxobutanoic acid + Acetyl-CoA <=> alpha-Isopropylmalate. alpha-Isopropylmalate + CoA <=> Acetyl-CoA + 3-Methyl-2-oxobutanoic acid + H2O (R01213, EC 2.3.3.13). Catalysed by 2-isopropylmalate synthase: leuA (KKKWG1_2205).
Step 2: alpha-Isopropylmalate => (2R,3S)-3-Isopropylmalate. alpha-Isopropylmalate <=> 2-Isopropylmaleate + H2O (R03968, EC 4.2.1.33). Catalysed by 3-isopropylmalate/(R)-2-methylmalate dehydratase large subunit: leuC (KKKWG1_1995); 3-isopropylmalate/(R)-2-methylmalate dehydratase small subunit: leuD (KKKWG1_1998). Then: (2R,3S)-3-Isopropylmalate <=> 2-Isopropylmaleate + H2O (R04001, EC 4.2.1.33). Catalysed by 3-isopropylmalate/(R)-2-methylmalate dehydratase large subunit: leuC; 3-isopropylmalate/(R)-2-methylmalate dehydratase small subunit: leuD.
Step 3: (2R,3S)-3-Isopropylmalate <=> 4-Methyl-2-oxopentanoate. (2R,3S)-3-Isopropylmalate + NAD+ <=> (2S)-2-Isopropyl-3-oxosuccinate + NADH + H+ (R04426, EC 1.1.1.85). Catalysed by 3-isopropylmalate dehydrogenase: leuB (KKKWG1_0676). Then: 4-Methyl-2-oxopentanoate + CO2 <=> (2S)-2-Isopropyl-3-oxosuccinate (R01652). Non-enzymatic.

[Fatty acid biosynthesis, initiation (module M00082, complete in this genome)]
Step 1: Acetyl-CoA <=> Malonyl-CoA. ATP + Acetyl-CoA + HCO3- <=> ADP + Orthophosphate + Malonyl-CoA (R00742, EC 6.4.1.2). Catalysed by acetyl-CoA carboxylase, biotin carboxylase subunit: accC (KKKWG1_1944); acetyl-CoA carboxylase carboxyl transferase subunit alpha: accA (KKKWG1_0706); acetyl-CoA carboxylase carboxyl transferase subunit beta: accD (KKKWG1_2083); acetyl-CoA carboxylase biotin carboxyl carrier protein: accB (KKKWG1_1943).
Step 2: Malonyl-CoA <=> Malonyl-[acyl-carrier protein]. Malonyl-CoA + Acyl-carrier protein <=> CoA + Malonyl-[acyl-carrier protein] (R01626, EC 2.3.1.39). Catalysed by [acyl-carrier-protein] S-malonyltransferase: fabD (KKKWG1_1587).
Step 3: From the substrate of step 1: Acetyl-CoA <=> Acetyl-[acyl-carrier protein]. Reaction R01624.
Step 4: Acetyl-[acyl-carrier protein] + Malonyl-[acyl-carrier protein] <=> Acetoacetyl-[acp]. Reaction R04355 (fabF), as in step 1 of module M00083.
- Alternative to steps 3-4: Acetyl-CoA + Malonyl-[acyl-carrier protein] <=> Acetoacetyl-[acp]. Acetyl-CoA + Malonyl-[acyl-carrier protein] <=> Acetoacetyl-[acp] + CoA + CO2 (R10707, EC 2.3.1.180). Catalysed by 3-oxoacyl-[acyl-carrier-protein] synthase III: fabH (KKKWG1_2057).

[dTDP-L-Rha biosynthesis, Glc-1P => dTDP-L-Rha (module M00793, complete in this genome)]
Step 1: D-Glucose 1-phosphate <=> dTDP-glucose. dTTP + D-Glucose 1-phosphate <=> Diphosphate + dTDP-glucose (R02328, EC 2.7.7.24). Catalysed by glucose-1-phosphate thymidylyltransferase: rmlA (KKKWG1_1236).
Step 2: dTDP-glucose <=> dTDP-4-oxo-6-deoxy-D-glucose. dTDP-glucose <=> dTDP-4-oxo-6-deoxy-D-glucose + H2O (R06513, EC 4.2.1.46). Catalysed by dTDP-glucose 4,6-dehydratase: rmlB (KKKWG1_1131).
Step 3: dTDP-4-oxo-6-deoxy-D-glucose <=> dTDP-4-dehydro-beta-L-rhamnose (R06514, EC 5.1.3.13). Catalysed by dTDP-4-dehydrorhamnose 3,5-epimerase: rmlC (KKKWG1_1237).
Step 4: dTDP-4-dehydro-beta-L-rhamnose <=> dTDP-L-rhamnose. dTDP-L-rhamnose + NADP+ <=> dTDP-4-dehydro-beta-L-rhamnose + NADPH + H+ (R02777, EC 1.1.1.133). Catalysed by dTDP-4-dehydrorhamnose reductase: rfbD (KKKWG1_0890), rmlD (KKKWG1_1235).

[Lipoic acid biosynthesis, plants and bacteria, octanoyl-ACP => dihydrolipoyl-E2/H (module M00881, complete in this genome)]
Step 1: Octanoyl-[acp] <=> [Lipoyl-carrier protein E2]-N6-octanoyl-L-lysine. Octanoyl-[acp] + Lipoyl-carrier protein E2 <=> [Lipoyl-carrier protein E2]-N6-octanoyl-L-lysine + Acyl-carrier protein (R12427, EC 2.3.1.181). Catalysed by lipoyl(octanoyl) transferase: lipB (KKKWG1_1577).
Step 2: [Lipoyl-carrier protein E2]-N6-octanoyl-L-lysine <=> Enzyme N6-(dihydrolipoyl)lysine. [Lipoyl-carrier protein E2]-N6-octanoyl-L-lysine + [Fe-S] cluster scaffold protein carrying a [4Fe-4S]2+ cluster + 2 S-Adenosyl-L-methionine + 2 Reduced [2Fe-2S] ferredoxin + 8 H+ <=> Enzyme N6-(dihydrolipoyl)lysine + [Fe-S] cluster scaffold protein + 2 Hydrogen sulfide + 4 Fe2+ + 2 L-Methionine + 2 5'-Deoxyadenosine + 2 Oxidized [2Fe-2S] ferredoxin (R12423, EC 2.8.1.8). Catalysed by lipoyl synthase: lipA (KKKWG1_1581).
Step 3: From the substrate of step 1: Octanoyl-[acp] <=> [Glycine cleavage system H]-N6-octanoyl-L-lysine. Octanoyl-[acp] + Glycine cleavage system H <=> [Glycine cleavage system H]-N6-octanoyl-L-lysine + Acyl-carrier protein (R12428, EC 2.3.1.181). Catalysed by lipoyl(octanoyl) transferase: lipB.
Step 4: [Glycine cleavage system H]-N6-octanoyl-L-lysine <=> Dihydrolipoylprotein. [Glycine cleavage system H]-N6-octanoyl-L-lysine + [Fe-S] cluster scaffold protein carrying a [4Fe-4S]2+ cluster + 2 S-Adenosyl-L-methionine + 2 Reduced [2Fe-2S] ferredoxin + 8 H+ <=> Dihydrolipoylprotein + [Fe-S] cluster scaffold protein + 2 Hydrogen sulfide + 4 Fe2+ + 2 L-Methionine + 2 5'-Deoxyadenosine + 2 Oxidized [2Fe-2S] ferredoxin (R12424, EC 2.8.1.8). Catalysed by lipoyl synthase: lipA.

[UDP-MurNAc biosynthesis, anhMurNAc => UDP-MurNAc (module M00996, complete in this genome)]
Step 1: 1,6-Anhydro-N-acetyl-beta-muramate <=> N-Acetylmuramic acid 6-phosphate. ATP + 1,6-Anhydro-N-acetyl-beta-muramate + H2O <=> ADP + N-Acetylmuramic acid 6-phosphate (R12755, EC 2.7.1.170). Catalysed by anhydro-N-acetylmuramic acid kinase: anmK (KKKWG1_1079).
Step 2: N-Acetylmuramic acid 6-phosphate <=> N-Acetylmuramate. N-Acetylmuramic acid 6-phosphate + H2O <=> N-Acetylmuramate + Orthophosphate (R11785, EC 3.1.3.105). Catalysed by N-acetyl-D-muramate 6-phosphate phosphatase: KKKWG1_1841.
Step 3: N-Acetylmuramate <=> N-Acetylmuramic acid alpha-1-phosphate. N-Acetylmuramate + ATP <=> N-Acetylmuramic acid alpha-1-phosphate + ADP (R11024, EC 2.7.1.221). Catalysed by N-acetylmuramate 1-kinase: KKKWG1_0041.
Step 4: N-Acetylmuramic acid alpha-1-phosphate <=> UDP-N-acetylmuramate. N-Acetylmuramic acid alpha-1-phosphate + UTP <=> UDP-N-acetylmuramate + Diphosphate (R11025, EC 2.7.7.99). Catalysed by N-acetyl-alpha-D-muramate 1-phosphate uridylyltransferase: KKKWG1_0551.

[Phenylalanine biosynthesis, chorismate => phenylpyruvate => phenylalanine (module M00024, complete in this genome)]
Step 1: Chorismate <=> Prephenate (R01715, EC 5.4.99.5). Catalysed by chorismate mutase / prephenate dehydratase: pheA (KKKWG1_0861).
Step 2: Prephenate <=> Phenylpyruvate. Prephenate <=> Phenylpyruvate + H2O + CO2 (R01373, EC 4.2.1.51). Catalysed by chorismate mutase / prephenate dehydratase: pheA.
Step 3: Phenylpyruvate <=> L-Phenylalanine. L-Phenylalanine + 2-Oxoglutarate <=> Phenylpyruvate + L-Glutamate (R00694, EC 2.6.1.1, 2.6.1.57, 2.6.1.9). Catalysed by aspartate aminotransferase: aspC (KKKWG1_0453); histidinol-phosphate aminotransferase: hisC (KKKWG1_1220); aromatic-amino-acid transaminase: tyrB (KKKWG1_0120).

[Tyrosine biosynthesis, chorismate => HPP => tyrosine (module M00025, complete in this genome)]
Step 1: Chorismate <=> Prephenate. Reaction R01715 (pheA), as in step 1 of module M00024.
Step 2: Prephenate <=> 3-(4-Hydroxyphenyl)pyruvate. Prephenate + NAD+ <=> 3-(4-Hydroxyphenyl)pyruvate + CO2 + NADH + H+ (R01728, EC 1.3.1.12). Catalysed by prephenate dehydrogenase: KKKWG1_0721.
Step 3: 3-(4-Hydroxyphenyl)pyruvate <=> L-Tyrosine. L-Tyrosine + 2-Oxoglutarate <=> 3-(4-Hydroxyphenyl)pyruvate + L-Glutamate (R00734, EC 2.6.1.1, 2.6.1.57, 2.6.1.9). Catalysed by aspartate aminotransferase: aspC; histidinol-phosphate aminotransferase: hisC; aromatic-amino-acid transaminase: tyrB.

[Proline biosynthesis, glutamate => proline (module M00015, complete in this genome)]
Step 1: L-Glutamate <=> L-Glutamyl 5-phosphate. ATP + L-Glutamate <=> ADP + L-Glutamyl 5-phosphate (R00239, EC 2.7.2.11). Catalysed by glutamate 5-kinase: proB (KKKWG1_0541).
Step 2: L-Glutamyl 5-phosphate <=> L-Glutamate 5-semialdehyde. L-Glutamate 5-semialdehyde + Orthophosphate + NADP+ <=> L-Glutamyl 5-phosphate + NADPH + H+ (R03313, EC 1.2.1.41). Catalysed by glutamate-5-semialdehyde dehydrogenase: proA (KKKWG1_1310).
Step 3: L-Glutamate 5-semialdehyde <=> (S)-1-Pyrroline-5-carboxylate. L-Glutamate 5-semialdehyde <=> (S)-1-Pyrroline-5-carboxylate + H2O (R03314). Non-enzymatic.
Step 4: (S)-1-Pyrroline-5-carboxylate <=> L-Proline. L-Proline + NADP+ <=> (S)-1-Pyrroline-5-carboxylate + NADPH + H+ (R01251, EC 1.5.1.2). Catalysed by pyrroline-5-carboxylate reductase: proC (KKKWG1_1172).

[Phosphatidylethanolamine (PE) biosynthesis, PA => PS => PE (module M00093, complete in this genome)]
Step 1: Phosphatidate <=> CDP-diacylglycerol. CTP + Phosphatidate <=> Diphosphate + CDP-diacylglycerol (R01799, EC 2.7.7.41). Catalysed by phosphatidate cytidylyltransferase: cdsA (KKKWG1_0435), KKKWG1_0815.
Step 2: CDP-diacylglycerol <=> Phosphatidylserine. CDP-diacylglycerol + L-Serine <=> CMP + Phosphatidylserine (R01800, EC 2.7.8.8). Catalysed by CDP-diacylglycerol---serine O-phosphatidyltransferase: KKKWG1_2016.
Step 3: Phosphatidylserine <=> Phosphatidylethanolamine. Phosphatidylserine <=> Phosphatidylethanolamine + CO2 (R02055, EC 4.1.1.65). Catalysed by phosphatidylserine decarboxylase: psd (KKKWG1_1797).

[Arginine biosynthesis, ornithine => arginine (module M00844, complete in this genome)]
Step 1: Carbamoyl phosphate + L-Ornithine <=> L-Citrulline. Carbamoyl phosphate + L-Ornithine <=> Orthophosphate + L-Citrulline (R01398, EC 2.1.3.3). Catalysed by ornithine carbamoyltransferase: argF (KKKWG1_0605).
Step 2: L-Citrulline + L-Aspartate <=> N-(L-Arginino)succinate. ATP + L-Citrulline + L-Aspartate <=> AMP + Diphosphate + N-(L-Arginino)succinate (R01954, EC 6.3.4.5). Catalysed by argininosuccinate synthase: argG (KKKWG1_0431).
Step 3: N-(L-Arginino)succinate <=> L-Arginine + Fumarate. N-(L-Arginino)succinate <=> Fumarate + L-Arginine (R01086, EC 4.3.2.1). Catalysed by argininosuccinate lyase: argH (KKKWG1_2104).

[Cysteine biosynthesis, serine => cysteine (module M00021, complete in this genome)]
Step 1: L-Serine <=> O-Acetyl-L-serine. L-Serine + Acetyl-CoA <=> O-Acetyl-L-serine + CoA (R00586, EC 2.3.1.30). Catalysed by serine O-acetyltransferase: cysE (KKKWG1_1584).
Step 2: O-Acetyl-L-serine + Hydrogen sulfide <=> L-Cysteine. O-Acetyl-L-serine + Hydrogen sulfide <=> L-Cysteine + Acetate (R00897, EC 2.5.1.47). Catalysed by cysteine synthase: cysK (KKKWG1_2211).

[Phosphate acetyltransferase-acetate kinase pathway, acetyl-CoA => acetate (module M00579, complete in this genome)]
Step 1: Acetyl-CoA <=> Acetyl phosphate. Acetyl-CoA + Orthophosphate <=> CoA + Acetyl phosphate (R00230, EC 2.3.1.8). Catalysed by phosphate acetyltransferase: pta (KKKWG1_0703).
Step 2: Acetyl phosphate <=> Acetate. ATP + Acetate <=> ADP + Acetyl phosphate (R00315, EC 2.7.2.1). Catalysed by acetate kinase: ackA (KKKWG1_1902).

[Proline degradation, proline => glutamate (module M00970, complete in this genome)]
Step 1: L-Proline <=> (S)-1-Pyrroline-5-carboxylate. L-Proline + Quinone <=> (S)-1-Pyrroline-5-carboxylate + Hydroquinone (R01253, EC 1.5.5.2). Catalysed by RHH-type transcriptional regulator, proline utilization regulon repressor / proline dehydrogenase / delta 1-pyrroline-5-carboxylate dehydrogenase: putA (KKKWG1_1348).
Step 2: (S)-1-Pyrroline-5-carboxylate <=> L-Glutamate 5-semialdehyde. L-Glutamate 5-semialdehyde <=> (S)-1-Pyrroline-5-carboxylate + H2O (R03314). Non-enzymatic.
Step 3: L-Glutamate 5-semialdehyde <=> L-Glutamate. L-Glutamate 5-semialdehyde + NADP+ + H2O <=> L-Glutamate + NADPH + H+ (R13148, EC 1.2.1.88). Catalysed by RHH-type transcriptional regulator, proline utilization regulon repressor / proline dehydrogenase / delta 1-pyrroline-5-carboxylate dehydrogenase: putA.

[UDP-Galf biosynthesis, UDP-Glc => UDP-Galf (module M01004, complete in this genome)]
Step 1: UDP-glucose <=> UDP-alpha-D-galactose (R00291, EC 5.1.3.2). Catalysed by UDP-glucose 4-epimerase: galE (KKKWG1_0827).
Step 2: UDP-alpha-D-galactose <=> UDP-alpha-D-galactofuranose (R00505, EC 5.4.99.9). Catalysed by UDP-galactopyranose mutase: rfbD (KKKWG1_1486).

[Tetrahydrofolate biosynthesis, GTP => THF (module M00126, partly present)]
Step 1: GTP <=> Formamidopyrimidine nucleoside triphosphate. Reaction R00428 (folE), as in step 1 of module M00988.
Step 2: Formamidopyrimidine nucleoside triphosphate <=> 2,5-Diaminopyrimidine nucleoside triphosphate. Reaction R05046 (folE), as in step 2 of module M00988.
Step 3: 2,5-Diaminopyrimidine nucleoside triphosphate <=> 2,5-Diamino-6-(5'-triphosphoryl-3',4'-trihydroxy-2'-oxopentyl)-amino-4-oxopyrimidine. Reaction R05048 (folE), as in step 3 of module M00988.
Step 4: 2,5-Diamino-6-(5'-triphosphoryl-3',4'-trihydroxy-2'-oxopentyl)-amino-4-oxopyrimidine <=> 7,8-Dihydroneopterin 3'-triphosphate. Reaction R04639 (folE), as in step 4 of module M00988.
Step 5: 7,8-Dihydroneopterin 3'-triphosphate <=> Dihydroneopterin phosphate. 7,8-Dihydroneopterin 3'-triphosphate + H2O <=> Dihydroneopterin phosphate + Diphosphate (R04638, EC 3.6.1.67). Catalysed by dihydroneopterin triphosphate diphosphatase: nudB (KKKWG1_1780).
Step 6: Dihydroneopterin phosphate <=> 7,8-Dihydroneopterin. Reaction R04621.
Step 7: 7,8-Dihydroneopterin <=> 6-(Hydroxymethyl)-7,8-dihydropterin. 7,8-Dihydroneopterin <=> Glycolaldehyde + 6-(Hydroxymethyl)-7,8-dihydropterin (R03504, EC 4.1.2.25). Catalysed by 7,8-dihydroneopterin aldolase/epimerase/oxygenase: folB (KKKWG1_1117).
Step 8: 6-(Hydroxymethyl)-7,8-dihydropterin <=> 6-Hydroxymethyl-7,8-dihydropterin diphosphate. ATP + 6-(Hydroxymethyl)-7,8-dihydropterin <=> AMP + 6-Hydroxymethyl-7,8-dihydropterin diphosphate (R03503, EC 2.7.6.3). Catalysed by 2-amino-4-hydroxy-6-hydroxymethyldihydropteridine diphosphokinase: folK (KKKWG1_0713).
